Valine, leucine and isoleucine biosynthesis - Salmonella enterica subsp. enterica serovar Newport SL254
KEGG pathway see00290
Organism: Salmonella enterica subsp. enterica serovar Newport SL254 (Prokaryotes > Bacteria > Enterobacteria > Salmonella)
Genes are placed on KEGG's reference pathway by orthology. The organism may not use every step.
Class: Metabolism > Amino acid metabolism

[Valine/isoleucine biosynthesis, pyruvate => valine / 2-oxobutanoate => isoleucine (module M00019, complete in this genome)]
Step 1: Pyruvate => (S)-2-Acetolactate. (S)-2-Acetolactate + CO2 <=> 2 Pyruvate (R00226, EC 2.2.1.6). Catalysed by acetolactate synthase I/II/III large subunit: ilvB (SNSL254_A0128), ilvB (SNSL254_A4077), ilvG (SNSL254_A4183); acetolactate synthase I/III small subunit: ilvH (SNSL254_A0129), ilvN (SNSL254_A4076); acetolactate synthase II small subunit: ilvM (SNSL254_A4184).
Step 2: (S)-2-Acetolactate <=> 3-Hydroxy-3-methyl-2-oxobutanoic acid (R05071, EC 1.1.1.86). Catalysed by ketol-acid reductoisomerase: SNSL254_A4191.
Step 3: 3-Hydroxy-3-methyl-2-oxobutanoic acid <=> (R)-2,3-Dihydroxy-3-methylbutanoate. (R)-2,3-Dihydroxy-3-methylbutanoate + NADP+ <=> 3-Hydroxy-3-methyl-2-oxobutanoic acid + NADPH + H+ (R04440, EC 1.1.1.86). Catalysed by ketol-acid reductoisomerase: SNSL254_A4191.
Alternative to steps 2-3: (S)-2-Acetolactate => (R)-2,3-Dihydroxy-3-methylbutanoate. (R)-2,3-Dihydroxy-3-methylbutanoate + NADP+ <=> (S)-2-Acetolactate + NADPH + H+ (R04439, EC 1.1.1.86). Catalysed by ketol-acid reductoisomerase: SNSL254_A4191.
Step 4: (R)-2,3-Dihydroxy-3-methylbutanoate => 3-Methyl-2-oxobutanoic acid. (R)-2,3-Dihydroxy-3-methylbutanoate <=> 3-Methyl-2-oxobutanoic acid + H2O (R04441, EC 4.2.1.9). Catalysed by dihydroxy-acid dehydratase: SNSL254_A3798, ilvD (SNSL254_A4186).
Step 5: 3-Methyl-2-oxobutanoic acid => L-Valine. L-Valine + 2-Oxoglutarate <=> 3-Methyl-2-oxobutanoic acid + L-Glutamate (R01214, EC 2.6.1.42). Catalysed by branched-chain amino acid aminotransferase: ilvE (SNSL254_A4185).
Step 6: New starting compound: 2-Oxobutanoate => (S)-2-Aceto-2-hydroxybutanoate. Pyruvate + 2-Oxobutanoate <=> (S)-2-Aceto-2-hydroxybutanoate + CO2 (R08648, EC 2.2.1.6). Catalysed by acetolactate synthase I/II/III large subunit: ilvB, ilvG; acetolactate synthase I/III small subunit: ilvH, ilvN; acetolactate synthase II small subunit: ilvM.
Step 7: (S)-2-Aceto-2-hydroxybutanoate <=> (R)-3-Hydroxy-3-methyl-2-oxopentanoate (R05069, EC 1.1.1.86). Catalysed by ketol-acid reductoisomerase: SNSL254_A4191.
Step 8: (R)-3-Hydroxy-3-methyl-2-oxopentanoate <=> (R)-2,3-Dihydroxy-3-methylpentanoate. (R)-2,3-Dihydroxy-3-methylpentanoate + NADP+ <=> (R)-3-Hydroxy-3-methyl-2-oxopentanoate + NADPH + H+ (R05068, EC 1.1.1.86). Catalysed by ketol-acid reductoisomerase: SNSL254_A4191.
Step 9: (R)-2,3-Dihydroxy-3-methylpentanoate => (S)-3-Methyl-2-oxopentanoic acid. (R)-2,3-Dihydroxy-3-methylpentanoate <=> (S)-3-Methyl-2-oxopentanoic acid + H2O (R05070, EC 4.2.1.9). Catalysed by dihydroxy-acid dehydratase: SNSL254_A3798, ilvD.
Step 10: (S)-3-Methyl-2-oxopentanoic acid => L-Isoleucine. L-Isoleucine + 2-Oxoglutarate <=> (S)-3-Methyl-2-oxopentanoic acid + L-Glutamate (R02199, EC 2.6.1.42). Catalysed by branched-chain amino acid aminotransferase: ilvE.

[Leucine biosynthesis, 2-oxoisovalerate => 2-oxoisocaproate (module M00432, complete in this genome)]
Step 1: 3-Methyl-2-oxobutanoic acid + Acetyl-CoA => alpha-Isopropylmalate. alpha-Isopropylmalate + CoA <=> Acetyl-CoA + 3-Methyl-2-oxobutanoic acid + H2O (R01213, EC 2.3.3.13). Catalysed by 2-isopropylmalate synthase: leuA (SNSL254_A0125).
Step 2: alpha-Isopropylmalate <=> (2R,3S)-3-Isopropylmalate. alpha-Isopropylmalate <=> 2-Isopropylmaleate + H2O (R03968, EC 4.2.1.33). Catalysed by 3-isopropylmalate/(R)-2-methylmalate dehydratase large subunit: leuC (SNSL254_A0123), leuC (SNSL254_A0370); 3-isopropylmalate/(R)-2-methylmalate dehydratase small subunit: leuD (SNSL254_A0122), leuD (SNSL254_A0371). Then: (2R,3S)-3-Isopropylmalate <=> 2-Isopropylmaleate + H2O (R04001, EC 4.2.1.33). Catalysed by 3-isopropylmalate/(R)-2-methylmalate dehydratase large subunit: leuC; 3-isopropylmalate/(R)-2-methylmalate dehydratase small subunit: leuD.
Step 3: (2R,3S)-3-Isopropylmalate => 4-Methyl-2-oxopentanoate. (2R,3S)-3-Isopropylmalate + NAD+ <=> (2S)-2-Isopropyl-3-oxosuccinate + NADH + H+ (R04426, EC 1.1.1.85). Catalysed by 3-isopropylmalate dehydrogenase: leuB (SNSL254_A0124). Then: 4-Methyl-2-oxopentanoate + CO2 <=> (2S)-2-Isopropyl-3-oxosuccinate (R01652). Non-enzymatic.

[Isoleucine biosynthesis, pyruvate => 2-oxobutanoate (module M00535, partly present)]
Step 1: Pyruvate => (R)-2-Methylmalate. Reaction R07399. No gene is listed for this step.
Step 2: (R)-2-Methylmalate => 2-Methylmaleate. (R)-2-Methylmalate <=> 2-Methylmaleate + H2O (R03896, EC 4.2.1.35). Catalysed by 3-isopropylmalate/(R)-2-methylmalate dehydratase large subunit: leuC; 3-isopropylmalate/(R)-2-methylmalate dehydratase small subunit: leuD.
Step 3: 2-Methylmaleate => D-erythro-3-Methylmalate. 2-Methylmaleate + H2O <=> D-erythro-3-Methylmalate (R03898, EC 4.2.1.35). Catalysed by 3-isopropylmalate/(R)-2-methylmalate dehydratase large subunit: leuC; 3-isopropylmalate/(R)-2-methylmalate dehydratase small subunit: leuD.
Step 4: D-erythro-3-Methylmalate => 2-Oxobutanoate. 2-Oxobutanoate + CO2 + NADH + H+ <=> D-erythro-3-Methylmalate + NAD+ (R00994, EC 1.1.1.85). Catalysed by 3-isopropylmalate dehydrogenase: leuB.

[Further reactions]
L-Threonine => 2-Oxobutanoate. L-Threonine <=> 2-Oxobutanoate + Ammonia (R00996, EC 4.3.1.19). Catalysed by threonine dehydratase: tdcB (SNSL254_A3506), ilvA (SNSL254_A4187).
3-Methyl-2-oxobutanoic acid <=> L-Valine. L-Valine + Pyruvate <=> 3-Methyl-2-oxobutanoic acid + L-Alanine (R01215, EC 2.6.1.66). Catalysed by valine--pyruvate aminotransferase: SNSL254_A3943; alanine-synthesizing transaminase: SNSL254_A2516.
L-Leucine <=> 4-Methyl-2-oxopentanoate. L-Leucine + 2-Oxoglutarate <=> 4-Methyl-2-oxopentanoate + L-Glutamate (R01090, EC 2.6.1.42). Catalysed by branched-chain amino acid aminotransferase: ilvE.

[Compounds on the reference map, across all species]
Pyruvate; Acetyl-CoA; 2-Oxobutanoate; L-Leucine; 3-Methyl-2-oxobutanoic acid; L-Valine; L-Threonine; 4-Methyl-2-oxopentanoate; L-Isoleucine; (S)-3-Methyl-2-oxopentanoic acid; 2-Methylmaleate; alpha-Isopropylmalate; (R)-2-Methylmalate; 2-Isopropylmaleate; 3-Hydroxy-3-methyl-2-oxobutanoic acid; (2S)-2-Isopropyl-3-oxosuccinate; (R)-2,3-Dihydroxy-3-methylbutanoate; (2R,3S)-3-Isopropylmalate; (S)-2-Aceto-2-hydroxybutanoate; (R)-2,3-Dihydroxy-3-methylpentanoate; (S)-2-Acetolactate; D-erythro-3-Methylmalate; (R)-3-Hydroxy-3-methyl-2-oxopentanoate

[Modules complete in this genome]
Valine/isoleucine biosynthesis, pyruvate => valine / 2-oxobutanoate => isoleucine (M00019)
Isoleucine biosynthesis, threonine => 2-oxobutanoate => isoleucine (M00570)
Leucine biosynthesis, 2-oxoisovalerate => 2-oxoisocaproate (M00432)

[Related pathways]
Glycine, serine and threonine metabolism; Valine, leucine and isoleucine degradation; Pyruvate metabolism
